Metabolic pathways - Halanaerobium hydrogeniformans (part 5 of 5)
KEGG pathway has01100
Organism: Halanaerobium hydrogeniformans (Prokaryotes > Bacteria > Clostridia > Halanaerobium)
The steps and any description are KEGG's general ones. This genome's genes are matched to them by orthology.

## Further reactions
- (Indol-3-yl)acetamide <=> Indole-3-acetate. (Indol-3-yl)acetamide + H2O <=> Indole-3-acetate + Ammonia (R03096, EC 3.5.1.4). Catalysed by amidase: Halsa_2120.
- Nicotinate D-ribonucleotide <=> Nicotinate. Nicotinate D-ribonucleotide + Diphosphate + ADP + Orthophosphate <=> Nicotinate + 5-Phospho-alpha-D-ribose 1-diphosphate + ATP + H2O + H+ (R01724, EC 6.3.4.21). Catalysed by nicotinate phosphoribosyltransferase: Halsa_1379.
- Nicotinate <=> Nicotinamide. Nicotinamide + H2O <=> Nicotinate + Ammonia (R01268, EC 3.5.1.19). Catalysed by nicotinamidase/pyrazinamidase: Halsa_1302.
- Nicotinate D-ribonucleotide <=> Nicotinate D-ribonucleoside. Nicotinate D-ribonucleotide + H2O <=> Nicotinate D-ribonucleoside + Orthophosphate (R03346, EC 3.1.3.5). Catalysed by 5'/3'-nucleotidase: Halsa_0524, Halsa_1290; 5'-nucleotidase / UDP-sugar diphosphatase: Halsa_0932, Halsa_2301.
- Nicotinate D-ribonucleoside <=> Nicotinate. Nicotinate D-ribonucleoside + Orthophosphate <=> Nicotinate + alpha-D-Ribose 1-phosphate + H+ (R02295, EC 2.4.2.1). Catalysed by purine-nucleoside phosphorylase: Halsa_1381; purine-nucleoside phosphorylase: Halsa_0963.
- NAD+ <=> NADP+. ATP + NAD+ <=> ADP + NADP+ (R00104, EC 2.7.1.23). Catalysed by NAD+ kinase: Halsa_1387.
- NAD+ <=> Nicotinamide. NAD+ + Histone N6-acetyl-L-lysine + H2O <=> Nicotinamide + Histone-L-lysine + O-Acetyl-ADP-ribose + H+ (R10633, EC 2.3.1.286). Catalysed by NAD-dependent protein deacetylase/lipoamidase: Halsa_2282.
- NAD+ <=> Nicotinamide. NAD+ + Protein N6-acetyl-L-lysine + H2O <=> Nicotinamide + Protein lysine + O-Acetyl-ADP-ribose + H+ (R10634, EC 2.3.1.286). Catalysed by NAD-dependent protein deacetylase/lipoamidase: Halsa_2282.
- dGDP <=> dGTP. dGTP + Pyruvate <=> dGDP + Phosphoenolpyruvate (R01858, EC 2.7.1.40). Catalysed by pyruvate kinase: Halsa_1816.
- dGDP <=> dGMP. ATP + dGMP <=> ADP + dGDP (R02090, EC 2.7.4.8). Catalysed by guanylate kinase: Halsa_1586.
- dCDP <=> dCMP. ATP + dCMP <=> ADP + dCDP (R01665, EC 2.7.4.25). Catalysed by CMP/dCMP kinase: Halsa_1546.
- L-Alanine <=> Pyruvate. L-Alanine + NAD+ + H2O <=> Pyruvate + Ammonia + NADH + H+ (R00396, EC 1.4.1.1). Catalysed by alanine dehydrogenase: Halsa_0352.
- L-Alanine <=> D-Alanine (R00401, EC 5.1.1.1). Catalysed by alanine racemase: Halsa_0353.
- Formylmethanofuran <=> Formate. Formylmethanofuran + H2O <=> Formate + Methanofuran (R08060, EC 1.2.7.12). Catalysed by formylmethanofuran dehydrogenase subunit A: Halsa_0944; formylmethanofuran dehydrogenase subunit B: Halsa_0943; formylmethanofuran dehydrogenase subunit C: Halsa_0946; formylmethanofuran dehydrogenase subunit D: Halsa_0942.
- 5,10-Methenyltetrahydromethanopterin <=> 5,10-Methylenetetrahydromethanopterin. 5,10-Methylenetetrahydromethanopterin + NADP+ <=> 5,10-Methenyltetrahydromethanopterin + NADPH (R08059, EC 1.5.1.-). Catalysed by methylenetetrahydrofolate/methylenetetrahydromethanopterin dehydrogenase (NADP+): Halsa_0940.
- 4-Guanidinobutanamide <=> 4-Guanidinobutanoate. 4-Guanidinobutanamide + H2O <=> 4-Guanidinobutanoate + Ammonia (R03180, EC 3.5.1.4). Catalysed by amidase: Halsa_2120.
- L-Arginine <=> D-Arginine (R00567, EC 5.1.1.10). Catalysed by amino-acid racemase: Halsa_0435.
- Indole <=> L-Tryptophan. L-Serine + Indole <=> L-Tryptophan + H2O (R00674, EC 4.2.1.20). Catalysed by tryptophan synthase alpha chain: Halsa_0663, Halsa_2153; tryptophan synthase beta chain: Halsa_1239, Halsa_2154.
- O-Phospho-L-serine <=> L-Cysteine. O-Phospho-L-serine + Hydrogen sulfide <=> L-Cysteine + Orthophosphate (R07274, EC 2.5.1.47). Catalysed by cysteine synthase: Halsa_1716, Halsa_2114, Halsa_2343.
- Thiamine <=> 5-(2-Hydroxyethyl)-4-methylthiazole + 4-Amino-5-hydroxymethyl-2-methylpyrimidine. Thiamine + H2O <=> 4-Amino-5-hydroxymethyl-2-methylpyrimidine + 5-(2-Hydroxyethyl)-4-methylthiazole + H+ (R02133, EC 3.5.99.2). Catalysed by thiaminase (transcriptional activator TenA): Halsa_0718.
- 4-Amino-5-aminomethyl-2-methylpyrimidine <=> 4-Amino-5-hydroxymethyl-2-methylpyrimidine. 4-Amino-5-aminomethyl-2-methylpyrimidine + H2O <=> 4-Amino-5-hydroxymethyl-2-methylpyrimidine + Ammonia (R09993, EC 3.5.99.2). Catalysed by thiaminase (transcriptional activator TenA): Halsa_0718.
- Thymine <=> Thymidine. Thymidine + Orthophosphate <=> Thymine + 2-Deoxy-D-ribose 1-phosphate (R01570, EC 2.4.2.2). Catalysed by pyrimidine-nucleoside phosphorylase: Halsa_1380.
- Thymidine <=> dTMP. ATP + Thymidine <=> ADP + dTMP (R01567, EC 2.7.1.21). Catalysed by thymidine kinase: Halsa_0388.
- dTTP <=> dTMP. dTTP + H2O <=> dTMP + Diphosphate (R11323, EC 3.6.1.-). Catalysed by nucleoside triphosphate pyrophosphatase: Halsa_1124.
- Thymidine <=> dTMP. dTMP + H2O <=> Thymidine + Orthophosphate (R01569, EC 3.1.3.5). Catalysed by 5'/3'-nucleotidase: Halsa_0524, Halsa_1290; 5'-nucleotidase / UDP-sugar diphosphatase: Halsa_0932, Halsa_2301.
- Biotin <=> Biotinyl-5'-AMP. ATP + Biotin <=> Diphosphate + Biotinyl-5'-AMP (R01074, EC 6.3.4.15). Catalysed by BirA family transcriptional regulator, biotin operon repressor / biotin---[acetyl-CoA-carboxylase] ligase: Halsa_1961.
- Biotinyl-5'-AMP <=> Holo-[carboxylase]. Biotinyl-5'-AMP + Apo-[carboxylase] <=> AMP + Holo-[carboxylase] (R05145, EC 6.3.4.15). Catalysed by BirA family transcriptional regulator, biotin operon repressor / biotin---[acetyl-CoA-carboxylase] ligase: Halsa_1961.
- Starch <=> Dextrin. Starch <=> Dextrin + Maltose (R02112, EC 3.2.1.1). Catalysed by alpha-amylase: Halsa_0529, Halsa_2236.
- Maltodextrin <=> Maltose. Maltodextrin + H2O <=> Maltose (R11262, EC 3.2.1.1). Catalysed by alpha-amylase: Halsa_0529, Halsa_2236.
- Maltose <=> D-Glucose. Maltose + Orthophosphate <=> D-Glucose + beta-D-Glucose 1-phosphate (R01555, EC 2.4.1.8). Catalysed by maltose phosphorylase: Halsa_2164.
- S-Adenosyl-L-homocysteine <=> S-Inosyl-L-homocysteine. S-Adenosyl-L-homocysteine + H2O <=> S-Inosyl-L-homocysteine + Ammonia (R00193, EC 3.5.4.28). Catalysed by 5-methylthioadenosine/S-adenosylhomocysteine deaminase: Halsa_1534.
- Tetrahydrobiopterin <=> 7,8-Dihydrobiopterin. Tetrahydrobiopterin + NADP+ <=> 7,8-Dihydrobiopterin + NADPH + H+ (R11765, EC 1.5.1.3). Catalysed by dihydrofolate reductase: Halsa_1237.
- Methylamine <=> N-Methyl-L-glutamate. Methylamine + L-Glutamate <=> Ammonia + N-Methyl-L-glutamate (R01586, EC 2.1.1.21). Catalysed by methylamine---glutamate N-methyltransferase subunit A: Halsa_0205; methylamine---glutamate N-methyltransferase subunit B: Halsa_0206; methylamine---glutamate N-methyltransferase subunit C: Halsa_0207.
- Molybdoenzyme molybdenum cofactor <=> Guanylyl molybdenum cofactor. Molybdoenzyme molybdenum cofactor + GTP <=> Guanylyl molybdenum cofactor + Diphosphate (R11581, EC 2.7.7.77). Catalysed by molybdenum cofactor guanylyltransferase: Halsa_1094.
- Propanoate <=> Propanoyl phosphate. ATP + Propanoate <=> ADP + Propanoyl phosphate (R01353, EC 2.7.2.1). Catalysed by acetate kinase: Halsa_1000, Halsa_1555.
- D-Tagatose 6-phosphate <=> D-Tagatose 1,6-bisphosphate. D-Tagatose 6-phosphate + ATP <=> D-Tagatose 1,6-bisphosphate + ADP (R03236, EC 2.7.1.11). Catalysed by 6-phosphofructokinase 1: Halsa_1817; 6-phosphofructokinase 2: Halsa_1502; ATP-dependent phosphofructokinase / diphosphate-dependent phosphofructokinase: Halsa_0309.
- D-Tagatose 1,6-bisphosphate <=> D-Glyceraldehyde 3-phosphate. D-Tagatose 1,6-bisphosphate <=> Glycerone phosphate + D-Glyceraldehyde 3-phosphate (R01069, EC 4.1.2.40). Catalysed by tagatose 1,6-diphosphate aldolase GatY/KbaY: Halsa_0680.
- D-Tagatose 6-phosphate <=> D-Tagatose 1,6-bisphosphate. CTP + D-Tagatose 6-phosphate <=> CDP + D-Tagatose 1,6-bisphosphate (R03237, EC 2.7.1.11). Catalysed by 6-phosphofructokinase 1: Halsa_1817; 6-phosphofructokinase 2: Halsa_1502.
- D-Tagatose 6-phosphate <=> D-Tagatose 1,6-bisphosphate. UTP + D-Tagatose 6-phosphate <=> UDP + D-Tagatose 1,6-bisphosphate (R03238, EC 2.7.1.11). Catalysed by 6-phosphofructokinase 1: Halsa_1817; 6-phosphofructokinase 2: Halsa_1502.
- D-Tagatose 6-phosphate <=> D-Tagatose 1,6-bisphosphate. ITP + D-Tagatose 6-phosphate <=> IDP + D-Tagatose 1,6-bisphosphate (R03239, EC 2.7.1.11). Catalysed by 6-phosphofructokinase 1: Halsa_1817; 6-phosphofructokinase 2: Halsa_1502.
- myo-Inositol 4-phosphate <=> myo-Inositol. myo-Inositol 4-phosphate + H2O <=> myo-Inositol + Orthophosphate (R01186, EC 3.1.3.25). Catalysed by myo-inositol-1(or 4)-monophosphatase: Halsa_0928.
- Glycerone <=> Glycerone phosphate. Phosphoenolpyruvate + Glycerone <=> Pyruvate + Glycerone phosphate (R01012, EC 2.7.1.121). Catalysed by phosphoenolpyruvate---glycerone phosphotransferase subunit DhaK: Halsa_0014, Halsa_0685, Halsa_2303; phosphoenolpyruvate---glycerone phosphotransferase subunit DhaL: Halsa_0015; phosphoenolpyruvate---glycerone phosphotransferase subunit DhaM: Halsa_0016.
- Glycerone <=> Glycerol. Glycerol + NAD+ <=> Glycerone + NADH + H+ (R01034, EC 1.1.1.6). Catalysed by glycerol dehydrogenase: Halsa_0242, Halsa_2163.
- 3'-Phosphoadenylyl sulfate <=> Adenylyl sulfate. 3'-Phosphoadenylyl sulfate + H2O <=> Adenylyl sulfate + Orthophosphate (R00508, EC 3.1.3.7). Catalysed by bifunctional oligoribonuclease and PAP phosphatase NrnA: Halsa_1327.
- Galactitol <=> Galactitol 1-phosphate. Galactitol + Protein N(pi)-phospho-L-histidine <=> Galactitol 1-phosphate + Protein histidine (R05570, EC 2.7.1.200). Catalysed by galactitol PTS system EIIA component: Halsa_0135, Halsa_0652; galactitol PTS system EIIB component: Halsa_0136, Halsa_0653; galactitol PTS system EIIC component: Halsa_0137.
- sn-Glycerol 3-phosphate <=> Glycerone phosphate. sn-Glycerol 3-phosphate + NAD+ <=> Glycerone phosphate + NADH + H+ (R00842, EC 1.1.1.94). Catalysed by glycerol-3-phosphate dehydrogenase (NAD(P)+): Halsa_1540.
- sn-Glycerol 3-phosphate <=> Glycerone phosphate. sn-Glycerol 3-phosphate + NADP+ <=> Glycerone phosphate + NADPH + H+ (R00844, EC 1.1.1.94). Catalysed by glycerol-3-phosphate dehydrogenase (NAD(P)+): Halsa_1540.
- sn-Glycerol 3-phosphate <=> Glycerol. ATP + Glycerol <=> ADP + sn-Glycerol 3-phosphate (R00847, EC 2.7.1.30). Catalysed by glycerol kinase: Halsa_0009, Halsa_1154.
- sn-Glycerol 3-phosphate <=> Glycerone phosphate. sn-Glycerol 3-phosphate + FAD <=> Glycerone phosphate + FADH2 (R00848, EC 1.1.5.3). Catalysed by glycerol-3-phosphate dehydrogenase: Halsa_0010, Halsa_1155, Halsa_1625.
- sn-Glycerol 3-phosphate <=> 1-Acyl-sn-glycerol 3-phosphate. Acyl phosphate + sn-Glycerol 3-phosphate <=> 1-Acyl-sn-glycerol 3-phosphate + Orthophosphate (R12241, EC 2.3.1.275). Catalysed by acyl phosphate:glycerol-3-phosphate acyltransferase: Halsa_1541.
- 1,2-Diacyl-sn-glycerol <=> Phosphatidate. ATP + 1,2-Diacyl-sn-glycerol <=> ADP + Phosphatidate (R02240, EC 2.7.1.107). Catalysed by diacylglycerol kinase (ATP): Halsa_1672.
- Diglucosyldiacylglycerol <=> Glycerophosphoglycoglycerolipid. Phosphatidylglycerol + Diglucosyldiacylglycerol <=> 1,2-Diacyl-sn-glycerol + Glycerophosphoglycoglycerolipid (R05081, EC 2.7.8.20). Catalysed by lipoteichoic acid synthase: Halsa_0686, Halsa_1148.
- alpha-Kojibiosyldiacylglycerol <=> Glycerophosphoglycoglycerolipid. Phosphatidylglycerol + alpha-Kojibiosyldiacylglycerol <=> 1,2-Diacyl-sn-glycerol + Glycerophosphoglycoglycerolipid (R10849, EC 2.7.8.20). Catalysed by lipoteichoic acid synthase: Halsa_0686, Halsa_1148.
- N-Acetyl-D-glucosamine 6-phosphate <=> D-Glucosamine 6-phosphate. N-Acetyl-D-glucosamine 6-phosphate + H2O <=> D-Glucosamine 6-phosphate + Acetate (R02059, EC 3.5.1.25). Catalysed by N-acetylglucosamine-6-phosphate deacetylase: Halsa_0152.
- Ethanolamine <=> Acetaldehyde. Ethanolamine <=> Acetaldehyde + Ammonia (R00749, EC 4.3.1.7). Catalysed by ethanolamine ammonia-lyase large subunit: Halsa_2081, Halsa_2082; ethanolamine ammonia-lyase small subunit: Halsa_2080; ethanolamine utilization protein EutA: Halsa_2083.
- CDP-diacylglycerol <=> Phosphatidylglycerophosphate. CDP-diacylglycerol + sn-Glycerol 3-phosphate <=> CMP + Phosphatidylglycerophosphate (R01801, EC 2.7.8.5). Catalysed by CDP-diacylglycerol---glycerol-3-phosphate 3-phosphatidyltransferase: Halsa_1281.
- Phosphatidylglycerophosphate <=> Phosphatidylglycerol. Phosphatidylglycerophosphate + H2O <=> Phosphatidylglycerol + Orthophosphate (R02029, EC 3.1.3.27). Catalysed by phosphatidylglycerophosphatase A: Halsa_1280.
- CDP-diacylglycerol + Phosphatidylglycerol <=> Cardiolipin. Phosphatidylglycerol + CDP-diacylglycerol <=> Cardiolipin + CMP (R02030, EC 2.7.8.41). Catalysed by cardiolipin synthase (CMP-forming): Halsa_1535.
- Cardiolipin <=> Phosphatidylglycerol. 2 Phosphatidylglycerol <=> Cardiolipin + Glycerol (R07390, EC 2.7.8.-). Catalysed by cardiolipin synthase A/B: Halsa_0097.
- D-Glucose 6-phosphate <=> D-Glucose. ATP + D-Glucose <=> ADP + D-Glucose 6-phosphate (R00299, EC 2.7.1.2). Catalysed by glucokinase: Halsa_0834.
- D-Glucose 6-phosphate <=> D-Fructose 6-phosphate (R00771, EC 5.3.1.9). Catalysed by glucose-6-phosphate isomerase: Halsa_2143.
- Glutathione <=> Cys-Gly. Glutathione + H2O <=> Cys-Gly + L-Glutamate (R00494, EC 3.4.19.13). Catalysed by gamma-glutamyltranspeptidase / glutathione hydrolase: Halsa_0760.
- Glutathione <=> (5-L-Glutamyl)-L-amino acid. Glutathione + L-Amino acid <=> Cys-Gly + (5-L-Glutamyl)-L-amino acid (R01262, EC 2.3.2.2). Catalysed by gamma-glutamyltranspeptidase / glutathione hydrolase: Halsa_0760.
- R-S-Glutathione <=> R-S-Cysteinylglycine. R-S-Glutathione + H2O <=> R-S-Cysteinylglycine + L-Glutamate (R03916, EC 2.3.2.2). Catalysed by gamma-glutamyltranspeptidase / glutathione hydrolase: Halsa_0760.
- L-Fuculose 1-phosphate <=> Glycerone phosphate. L-Fuculose 1-phosphate <=> Glycerone phosphate + (S)-Lactaldehyde (R02262, EC 4.1.2.17). Catalysed by L-fuculose-phosphate aldolase: Halsa_0656, Halsa_2119.
- Nitroalkane <=> Nitrite. Ethylnitronate + Oxygen + Reduced FMN <=> Acetaldehyde + Nitrite + FMN + H2O (R00025, EC 1.13.12.16). Catalysed by nitronate monooxygenase: Halsa_1959.
- 4-Hydroxy-2-oxoglutarate <=> Glyoxylate. 4-Hydroxy-2-oxoglutarate <=> Pyruvate + Glyoxylate (R00470, EC 4.1.3.42). Catalysed by 2-dehydro-3-deoxyphosphogluconate aldolase / (4S)-4-hydroxy-2-oxoglutarate aldolase: Halsa_0024.
- ITP <=> IMP. ITP + H2O <=> IMP + Diphosphate (R00720, EC 3.6.1.66). Catalysed by XTP/dITP diphosphohydrolase: Halsa_0875.
- Sucrose 6'-phosphate <=> UDP-glucose. UDP-glucose + D-Fructose 6-phosphate <=> UDP + Sucrose 6'-phosphate (R00766, EC 2.4.1.14). Catalysed by sucrose-phosphate synthase: Halsa_0772.
- D-Sorbitol <=> D-Fructose. D-Sorbitol + NAD+ <=> D-Fructose + NADH + H+ (R00875, EC 1.1.1.14). Catalysed by L-iditol 2-dehydrogenase: Halsa_0267.
- ADP-ribose <=> D-Ribose 5-phosphate. ADP-ribose + H2O <=> AMP + D-Ribose 5-phosphate (R01054, EC 3.6.1.13, 3.6.1.-). Catalysed by ADP-ribose diphosphatase: Halsa_1384.
- O-Acetyl-L-homoserine <=> L-Homocysteine. O-Acetyl-L-homoserine + Hydrogen sulfide <=> L-Homocysteine + Acetate (R01287, EC 2.5.1.49). Catalysed by O-acetylhomoserine (thiol)-lyase: Halsa_0960.
- 2-Oxosuccinamate <=> Oxaloacetate. 2-Oxosuccinamate + H2O <=> Oxaloacetate + Ammonia (R00348, EC 3.5.1.3). Catalysed by omega-amidase: Halsa_2182.
- Cob(I)alamin <=> Cobamide coenzyme. ATP + Cob(I)alamin <=> Triphosphate + Cobamide coenzyme (R01492, EC 2.5.1.17). Catalysed by cob(I)alamin adenosyltransferase: Halsa_0994; cob(I)alamin adenosyltransferase: Halsa_2204.
- Deoxycytidine <=> dCMP. dCMP + H2O <=> Deoxycytidine + Orthophosphate (R01664, EC 3.1.3.5). Catalysed by 5'/3'-nucleotidase: Halsa_0524, Halsa_1290; 5'-nucleotidase / UDP-sugar diphosphatase: Halsa_0932, Halsa_2301.
- (R)-S-Lactoylglutathione <=> (R)-Lactate. (R)-S-Lactoylglutathione + H2O <=> Glutathione + (R)-Lactate (R01736, EC 3.1.2.6). Catalysed by hydroxyacylglutathione hydrolase: Halsa_1640.
- O-Acetyl-L-homoserine <=> L-Homoserine. Acetyl-CoA + L-Homoserine <=> CoA + O-Acetyl-L-homoserine (R01776, EC 2.3.1.31). Catalysed by homoserine O-succinyltransferase/O-acetyltransferase: Halsa_0961.
- O-Acetyl-L-homoserine <=> L-Homocysteine. O-Acetyl-L-homoserine + Thiosulfate + Thioredoxin + H+ <=> L-Homocysteine + Sulfite + Thioredoxin disulfide + Acetate (R02026). Catalysed by O-acetylhomoserine (thiol)-lyase: Halsa_0960.
- (S)-Lactaldehyde <=> Methylglyoxal. (S)-Lactaldehyde + NAD+ <=> Methylglyoxal + NADH + H+ (R10715, EC 1.1.1.6). Catalysed by glycerol dehydrogenase: Halsa_0242, Halsa_2163.
- Nicotinamide-beta-riboside <=> Nicotinamide. Nicotinamide-beta-riboside + Orthophosphate <=> Nicotinamide + alpha-D-Ribose 1-phosphate (R02294, EC 2.4.2.1). Catalysed by purine-nucleoside phosphorylase: Halsa_1381; purine-nucleoside phosphorylase: Halsa_0963.
- Nicotinamide-beta-riboside <=> Nicotinamide D-ribonucleotide. Nicotinamide D-ribonucleotide + H2O <=> Nicotinamide-beta-riboside + Orthophosphate (R02323, EC 3.1.3.5). Catalysed by 5'/3'-nucleotidase: Halsa_0524, Halsa_1290; 5'-nucleotidase / UDP-sugar diphosphatase: Halsa_0932, Halsa_2301.
- Nicotinamide D-ribonucleotide <=> NAD+. ATP + Nicotinamide D-ribonucleotide <=> Diphosphate + NAD+ (R00137, EC 2.7.7.18). Catalysed by nicotinate-nucleotide adenylyltransferase: Halsa_1707.
- Propane-1,2-diol <=> Propanal. Propane-1,2-diol <=> Propanal + H2O (R02376, EC 4.2.1.28). Catalysed by propanediol dehydratase large subunit: Halsa_0984; propanediol dehydratase medium subunit: Halsa_0985; propanediol dehydratase small subunit: Halsa_0986.
- Propane-1-ol <=> Propanal. Propane-1-ol + NAD+ <=> Propanal + NADH + H+ (R02377, EC 1.1.1.202). Catalysed by 1,3-propanediol dehydrogenase: Halsa_0672.
- Deoxycytidine <=> Deoxyuridine. Deoxycytidine + H2O <=> Deoxyuridine + Ammonia (R02485, EC 3.5.4.5). Catalysed by cytidine deaminase: Halsa_1669.
- Deoxyuridine <=> dUMP. ATP + Deoxyuridine <=> ADP + dUMP (R02099, EC 2.7.1.21). Catalysed by thymidine kinase: Halsa_0388.
- Deoxyuridine <=> dUMP. dUMP + H2O <=> Deoxyuridine + Orthophosphate (R02102, EC 3.1.3.5). Catalysed by 5'/3'-nucleotidase: Halsa_0524, Halsa_1290; 5'-nucleotidase / UDP-sugar diphosphatase: Halsa_0932, Halsa_2301.
- Deoxyuridine <=> Uracil. Deoxyuridine + Orthophosphate <=> Uracil + 2-Deoxy-D-ribose 1-phosphate (R02484, EC 2.4.2.2, 2.4.2.1). Catalysed by pyrimidine-nucleoside phosphorylase: Halsa_1380; purine-nucleoside phosphorylase: Halsa_1381; purine-nucleoside phosphorylase: Halsa_0963.
- (R)-S-Lactoylglutathione <=> Methylglyoxal. (R)-S-Lactoylglutathione <=> Glutathione + Methylglyoxal (R02530, EC 4.4.1.5). Catalysed by lactoylglutathione lyase: Halsa_0436.
- Mannitol <=> D-Mannitol 1-phosphate. Protein N(pi)-phospho-L-histidine + Mannitol <=> Protein histidine + D-Mannitol 1-phosphate (R02704, EC 2.7.1.197). Catalysed by mannitol PTS system EIICBA or EIICB component: Halsa_1171.
- beta-D-Fructose 6-phosphate <=> alpha-D-Glucose 6-phosphate. alpha-D-Glucose 6-phosphate <=> beta-D-Fructose 6-phosphate (R02740, EC 5.3.1.9). Catalysed by glucose-6-phosphate isomerase: Halsa_2143.
- 2-Deoxy-D-ribose 5-phosphate <=> D-Glyceraldehyde 3-phosphate. 2-Deoxy-D-ribose 5-phosphate <=> D-Glyceraldehyde 3-phosphate + Acetaldehyde (R01066, EC 4.1.2.4). Catalysed by deoxyribose-phosphate aldolase: Halsa_0246, Halsa_1666.
- 3-Oxoacyl-[acyl-carrier protein] <=> (3R)-3-Hydroxyacyl-[acyl-carrier protein]. (3R)-3-Hydroxyacyl-[acyl-carrier protein] + NADP+ <=> 3-Oxoacyl-[acyl-carrier protein] + NADPH + H+ (R02767, EC 1.1.1.100). Catalysed by 3-oxoacyl-[acyl-carrier protein] reductase: Halsa_0313, Halsa_0569, Halsa_0678, Halsa_1550.
- (3R)-3-Hydroxyacyl-[acyl-carrier protein] <=> trans-2,3-Dehydroacyl-[acyl-carrier protein]. (3R)-3-Hydroxyacyl-[acyl-carrier protein] <=> trans-2,3-Dehydroacyl-[acyl-carrier protein] + H2O (R10208, EC 4.2.1.59). Catalysed by 3-hydroxyacyl-[acyl-carrier-protein] dehydratase: Halsa_0421.
- UDP-N-acetylmuramoyl-L-alanine <=> UDP-N-acetylmuramoyl-L-alanyl-D-glutamate. ATP + UDP-N-acetylmuramoyl-L-alanine + D-Glutamate <=> ADP + Orthophosphate + UDP-N-acetylmuramoyl-L-alanyl-D-glutamate (R02783, EC 6.3.2.9). Catalysed by UDP-N-acetylmuramoylalanine--D-glutamate ligase: Halsa_1606.
- UDP-N-acetylmuramoyl-L-alanyl-gamma-D-glutamyl-L-lysine <=> UDPMurNAc(oyl-L-Ala-D-gamma-Glu-L-Lys-D-Ala-D-Ala). ATP + UDP-N-acetylmuramoyl-L-alanyl-gamma-D-glutamyl-L-lysine + D-Alanyl-D-alanine <=> ADP + Orthophosphate + UDPMurNAc(oyl-L-Ala-D-gamma-Glu-L-Lys-D-Ala-D-Ala) (R04573, EC 6.3.2.10). Catalysed by UDP-N-acetylmuramoyl-tripeptide--D-alanyl-D-alanine ligase: Halsa_1608.
- UDPMurNAc(oyl-L-Ala-D-gamma-Glu-L-Lys-D-Ala-D-Ala) <=> MurAc(oyl-L-Ala-D-gamma-Glu-L-Lys-D-Ala-D-Ala)-diphospho-undecaprenol. UDPMurNAc(oyl-L-Ala-D-gamma-Glu-L-Lys-D-Ala-D-Ala) + di-trans,poly-cis-Undecaprenyl phosphate <=> UMP + MurAc(oyl-L-Ala-D-gamma-Glu-L-Lys-D-Ala-D-Ala)-diphospho-undecaprenol (R05629, EC 2.7.8.13). Catalysed by phospho-N-acetylmuramoyl-pentapeptide-transferase: Halsa_1607.
- MurAc(oyl-L-Ala-D-gamma-Glu-L-Lys-D-Ala-D-Ala)-diphospho-undecaprenol <=> Undecaprenyl-diphospho-N-acetylmuramoyl-(N-acetylglucosamine)-L-alanyl-gamma-D-glutamyl-L-lysyl-D-alanyl-D-alanine. MurAc(oyl-L-Ala-D-gamma-Glu-L-Lys-D-Ala-D-Ala)-diphospho-undecaprenol + UDP-N-acetyl-alpha-D-glucosamine <=> Undecaprenyl-diphospho-N-acetylmuramoyl-(N-acetylglucosamine)-L-alanyl-gamma-D-glutamyl-L-lysyl-D-alanyl-D-alanine + UDP (R05662, EC 2.4.1.227). Catalysed by UDP-N-acetylglucosamine--N-acetylmuramyl-(pentapeptide) pyrophosphoryl-undecaprenol N-acetylglucosamine transferase: Halsa_1604.
- XTP <=> Xanthosine 5'-phosphate. XTP + H2O <=> Xanthosine 5'-phosphate + Diphosphate (R02720, EC 3.6.1.66). Catalysed by XTP/dITP diphosphohydrolase: Halsa_0875.
- Pantetheine <=> Pantetheine 4'-phosphate. ATP + Pantetheine <=> ADP + Pantetheine 4'-phosphate (R02971, EC 2.7.1.33). Catalysed by type III pantothenate kinase: Halsa_1958.
- 3-Mercaptolactate <=> Mercaptopyruvate. 3-Mercaptolactate + NAD+ <=> Mercaptopyruvate + NADH + H+ (R03104, EC 1.1.1.27). Catalysed by L-lactate dehydrogenase: Halsa_1287.
- UDP-N-acetylmuramoyl-L-alanine <=> UDP-N-acetylmuramate. ATP + UDP-N-acetylmuramate + L-Alanine <=> ADP + Orthophosphate + UDP-N-acetylmuramoyl-L-alanine (R03193, EC 6.3.2.8). Catalysed by UDP-N-acetylmuramate--alanine ligase: Halsa_1603.
- 2',3'-Cyclic AMP <=> 3'-AMP. 2',3'-Cyclic AMP + H2O <=> 3'-AMP (R03537, EC 3.1.4.16). Catalysed by 2',3'-cyclic-nucleotide 2'-phosphodiesterase: Halsa_1273.
- 3'-AMP <=> Adenosine. 3'-AMP + H2O <=> Adenosine + Orthophosphate (R01562, EC 3.1.3.6). Catalysed by 5'/3'-nucleotidase: Halsa_0524, Halsa_1290.
- 2',3'-Cyclic UMP <=> 3'-UMP. 2',3'-Cyclic UMP + H2O <=> 3'-UMP (R03538, EC 3.1.4.16). Catalysed by 2',3'-cyclic-nucleotide 2'-phosphodiesterase: Halsa_1273.
- 3'-UMP <=> Uridine. 3'-UMP + H2O <=> Uridine + Orthophosphate (R01877, EC 3.1.3.6). Catalysed by 5'/3'-nucleotidase: Halsa_0524, Halsa_1290.
- Carbamate <=> Carbamoyl phosphate. ATP + Carbamate <=> ADP + Carbamoyl phosphate (R01395, EC 6.3.5.5). Catalysed by carbamoyl-phosphate synthase large subunit: Halsa_0200, Halsa_1766; carbamoyl-phosphate synthase small subunit: Halsa_1767.
- D-Allose 6-phosphate <=> D-Allulose 6-phosphate (R09030, EC 5.3.1.6). Catalysed by ribose 5-phosphate isomerase B: Halsa_0674.
- L-Selenocysteine <=> L-Alanine + Hydrogen selenide. L-Selenocysteine + Reduced acceptor <=> Hydrogen selenide + L-Alanine + Acceptor (R03599, EC 4.4.1.16). Catalysed by cysteine desulfurase / selenocysteine lyase: Halsa_2062.
- Phylloquinone <=> Phylloquinol. Phylloquinone + NADH + H+ <=> Phylloquinol + NAD+ (R03816, EC 1.6.5.2). Catalysed by NAD(P)H dehydrogenase (quinone): Halsa_1238.
- Glutaminyl-tRNA <=> L-Glutamyl-tRNA(Gln). Glutaminyl-tRNA + L-Glutamate + Orthophosphate + ADP <=> L-Glutamyl-tRNA(Gln) + L-Glutamine + ATP + H2O (R03905, EC 6.3.5.7). Catalysed by aspartyl-tRNA(Asn)/glutamyl-tRNA(Gln) amidotransferase subunit A: Halsa_1833; aspartyl-tRNA(Asn)/glutamyl-tRNA(Gln) amidotransferase subunit B: Halsa_1832; aspartyl-tRNA(Asn)/glutamyl-tRNA(Gln) amidotransferase subunit C: Halsa_1834.
- L-Glutamyl-tRNA(Gln) <=> L-Glutamate. ATP + L-Glutamate + tRNA(Gln) <=> AMP + Diphosphate + L-Glutamyl-tRNA(Gln) (R03651, EC 6.1.1.24). Catalysed by nondiscriminating glutamyl-tRNA synthetase: Halsa_1942.
- 2',3'-Cyclic CMP <=> 3'-CMP. 2',3'-Cyclic CMP + H2O <=> 3'-CMP (R03929, EC 3.1.4.16). Catalysed by 2',3'-cyclic-nucleotide 2'-phosphodiesterase: Halsa_1273.
- 3'-CMP <=> Cytidine. 3'-CMP + H2O <=> Cytidine + Orthophosphate (R02370, EC 3.1.3.6). Catalysed by 5'/3'-nucleotidase: Halsa_0524, Halsa_1290.
- L-Selenocystathionine <=> Selenohomocysteine. L-Selenocystathionine + H2O <=> Selenohomocysteine + Ammonia + Pyruvate (R04941, EC 4.4.1.13). Catalysed by cysteine-S-conjugate beta-lyase: Halsa_1307.
- Selenohomocysteine <=> L-Selenomethionine. Selenohomocysteine + 5-Methyltetrahydropteroyltri-L-glutamate <=> L-Selenomethionine + Tetrahydropteroyltri-L-glutamate (R09365, EC 2.1.1.13). Catalysed by 5-methyltetrahydrofolate--homocysteine methyltransferase: Halsa_1709.
- L-Selenomethionine <=> Selenomethionyl-tRNA(Met). ATP + L-Selenomethionine + tRNA(Met) <=> AMP + Diphosphate + Selenomethionyl-tRNA(Met) (R04773, EC 6.1.1.10). Catalysed by methionyl-tRNA synthetase: Halsa_0348.
- D-Urobilinogen <=> Bilirubin beta-diglucuronide. Bilirubin beta-diglucuronide + 2 H2O + 3 Reduced acceptor <=> D-Urobilinogen + 2 D-Glucuronate + 3 Acceptor (R04979, EC 3.2.1.31). Catalysed by beta-glucuronidase: Halsa_1075.
- 2',3'-Cyclic GMP <=> Guanosine 3'-phosphate. 2',3'-Cyclic GMP + H2O <=> Guanosine 3'-phosphate (R05135, EC 3.1.4.16). Catalysed by 2',3'-cyclic-nucleotide 2'-phosphodiesterase: Halsa_1273.
- Guanosine 3'-phosphate <=> Guanosine. Guanosine 3'-phosphate + H2O <=> Guanosine + Orthophosphate (R02148, EC 3.1.3.6). Catalysed by 5'/3'-nucleotidase: Halsa_0524, Halsa_1290.
- Cobalt-precorrin 3 <=> Cobalt-precorrin 4. Cobalt-precorrin 3 + S-Adenosyl-L-methionine <=> Cobalt-precorrin 4 + S-Adenosyl-L-homocysteine (R05809, EC 2.1.1.131). Catalysed by precorrin-3B C17-methyltransferase / cobalt-factor III methyltransferase: Halsa_2197.
- D-Sorbitol <=> Sorbitol 6-phosphate. Protein N(pi)-phospho-L-histidine + D-Sorbitol <=> Protein histidine + Sorbitol 6-phosphate (R05820, EC 2.7.1.198). Catalysed by glucitol/sorbitol PTS system EIIA component: Halsa_2290; glucitol/sorbitol PTS system EIIB component: Halsa_2291; glucitol/sorbitol PTS system EIIC component: Halsa_2292.
- Sorbitol 6-phosphate <=> Sorbose 1-phosphate. Sorbitol 6-phosphate + NADP+ <=> Sorbose 1-phosphate + NADPH + H+ (R03234, EC 1.1.1.-). Catalysed by L-sorbose 1-phosphate reductase: Halsa_0681, Halsa_1173.
- L-Allothreonine <=> Glycine. L-Allothreonine <=> Glycine + Acetaldehyde (R06171, EC 4.1.2.48). Catalysed by threonine aldolase: Halsa_2222.
- (R)-Lipoate <=> Lipoyl-AMP. ATP + (R)-Lipoate <=> Diphosphate + Lipoyl-AMP (R07770, EC 6.3.1.20). Catalysed by lipoate---protein ligase: Halsa_2288.
- 1D-chiro-Inositol <=> 1-Keto-D-chiro-inositol. 1D-chiro-Inositol + NAD+ <=> 1-Keto-D-chiro-inositol + NADH + H+ (R09951, EC 1.1.1.369). Catalysed by myo-inositol 2-dehydrogenase / D-chiro-inositol 1-dehydrogenase: Halsa_0171.
- Propane-1,2-diol <=> Hydroxyacetone. Propane-1,2-diol + NAD+ <=> Hydroxyacetone + NADH + H+ (R10717, EC 1.1.1.6). Catalysed by glycerol dehydrogenase: Halsa_0242, Halsa_2163.
- (S)-2-Aminobutanoate <=> 2-Oxobutanoate. (S)-2-Aminobutanoate + 2-Oxoglutarate <=> 2-Oxobutanoate + L-Glutamate (R10991, EC 2.6.1.42). Catalysed by branched-chain amino acid aminotransferase: Halsa_0264, Halsa_1428.
- (S)-2-Aminobutanoate <=> gamma-L-Glutamyl-L-2-aminobutyrate. ATP + L-Glutamate + (S)-2-Aminobutanoate <=> ADP + Orthophosphate + gamma-L-Glutamyl-L-2-aminobutyrate (R10993, EC 6.3.2.2). Catalysed by glutamate---cysteine ligase: Halsa_2340.
- (R)-Lipoate <=> Enzyme N6-(lipoyl)lysine. ATP + (R)-Lipoate + [Lipoyl-carrier protein]-L-lysine <=> Protein N6-(lipoyl)lysine + AMP + Diphosphate (R11143, EC 6.3.1.20). Catalysed by lipoate---protein ligase: Halsa_2288.
- Isomaltose <=> D-Glucose. Isomaltose + H2O <=> alpha-D-Glucose + D-Glucose (R01718, EC 3.2.1.10). Catalysed by oligo-1,6-glucosidase: Halsa_2176.
- H. pylori KDO2-lipid IVA <=> Stearoyl-KDO2-lipid IVA. Octadecanoyl-[acyl-carrier protein] + H. pylori KDO2-lipid IVA <=> Stearoyl-KDO2-lipid IVA + Acyl-carrier protein (R12193, EC 2.3.1.-). Catalysed by Kdo2-lipid IVA lauroyltransferase/acyltransferase: Halsa_2132.
- Acyl-[acyl-carrier protein] <=> Acyl phosphate. Acyl-[acyl-carrier protein] + Orthophosphate <=> Acyl phosphate + Acyl-carrier protein (R12240, EC 2.3.1.274). Catalysed by phosphate acyltransferase: Halsa_1552.
- (R)-Lipoate <=> Lipoylprotein. ATP + (R)-Lipoate + Glycine cleavage system H <=> Lipoylprotein + AMP + Diphosphate (R12433, EC 6.3.1.20). Catalysed by lipoate---protein ligase: Halsa_2288.
- Dihydrolipoate <=> Dihydrolipoyl-AMP. ATP + Dihydrolipoate <=> Dihydrolipoyl-AMP + Diphosphate (R12434). Catalysed by lipoate---protein ligase: Halsa_2288.
- Acyl-[acyl-carrier protein] + Malonyl-[acyl-carrier protein] <=> 3-Oxoacyl-[acyl-carrier protein] + CO2 + Acyl-carrier protein (R02768, EC 2.3.1.179). Catalysed by 3-oxoacyl-[acyl-carrier-protein] synthase II: Halsa_1107.

## Other genes on the map
- Halsa_0151: glucosamine-6-phosphate isomerase [K02564; EC 3.5.99.6]
- Halsa_0396: ATP synthase F0, A subunit [K02108]
- Halsa_0397: ATP synthase F0, C subunit [K02110]
- Halsa_0399: ATP synthase F0, C subunit [K02110]
- Halsa_0400: ATP synthase F0, B subunit [K02109]
- Halsa_0401: ATP synthase F1, delta subunit [K02113]
- Halsa_0402: ATP synthase F1, alpha subunit [K02111; EC 7.1.2.2, 7.2.2.1]
- Halsa_0403: ATP synthase F1, gamma subunit [K02115]
- Halsa_0404: ATP synthase F1, beta subunit [K02112; EC 7.1.2.2, 7.2.2.1]
- Halsa_0405: ATP synthase F1, epsilon subunit [K02114]
- Halsa_0885: FAD-dependent pyridine nucleotide-disulfide oxidoreductase [K03885; EC 1.6.5.9]
- Halsa_1129: penicillin-binding protein 2 [K05515; EC 3.4.16.4]
- Halsa_1463: penicillin-binding protein, 1A family [K05366; EC 2.4.99.28, 3.4.16.4]
- Halsa_1544: hydroxymethylbutenyl pyrophosphate reductase [K02945]
- Halsa_1610: Peptidoglycan glycosyltransferase [K08384]
- Halsa_1990: Serine-type D-Ala-D-Ala carboxypeptidase [K07258; EC 3.4.16.4]
- Halsa_2129: glycosyl transferase family 9 [K02843; EC 2.4.99.24]
- Halsa_2130: glycosyl transferase family 9 [K02841; EC 2.4.99.23]

## Modules complete in this genome
- Valine/isoleucine biosynthesis, pyruvate => valine / 2-oxobutanoate => isoleucine (M00019)
- Cysteine biosynthesis, serine => cysteine (M00021)
- Shikimate pathway, phosphoenolpyruvate + erythrose-4P => chorismate (M00022)
- Tryptophan biosynthesis, chorismate => tryptophan (M00023)
- Histidine biosynthesis, PRPP => histidine (M00026)
- De novo purine biosynthesis, PRPP + glutamine => IMP (M00048)
- Glucuronate degradation, glucuronate => pyruvate + glyceraldehyde-3P (M00061)
- CMP-KDO biosynthesis, ribulose-5P => CMP-KDO (M00063)
- C1-unit interconversion, prokaryotes (M00140)
- Citrate cycle, first carbon oxidation, oxaloacetate => 2-oxoglutarate (M00010)
- Glycolysis, core module involving three-carbon compounds (M00002)
- PRPP biosynthesis, ribose-5P => PRPP (M00005)
- Glycolysis (Embden-Meyerhof pathway), glucose => pyruvate (M00001)
- NAD biosynthesis, aspartate => quinolinate => NAD (M00115)
- Pentose phosphate pathway, non-oxidative phase, fructose-6P => ribose-5P (M00007)
- Proline biosynthesis, glutamate => proline (M00015)
- Threonine biosynthesis, aspartate => homoserine => threonine (M00018)
- Coenzyme A biosynthesis, pantothenate => CoA (M00120)
- UDP-Glc biosynthesis, Glc => UDP-Glc (M00549)
- Glycine cleavage system (M00621)
- Galactose degradation, Leloir pathway, galactose => alpha-D-glucose-1P (M00632)
- UDP-Gal biosynthesis, Gal => UDP-Gal (M00554)
- Galacturonate degradation, bacteria, galacturonate => pyruvate + glyceraldehyde-3P (M00631)
- F-type ATPase, prokaryotes and chloroplasts (M00157)
- Phosphate acetyltransferase-acetate kinase pathway, acetyl-CoA => acetate (M00579)
- Leucine biosynthesis, 2-oxoisovalerate => 2-oxoisocaproate (M00432)
- Fatty acid biosynthesis, elongation (M00083)
- Pyruvate oxidation, pyruvate => acetyl-CoA (M00307)
- Arginine biosynthesis, ornithine => arginine (M00844)
- dTDP-L-Rha biosynthesis, Glc-1P => dTDP-L-Rha (M00793)
- Glycogen biosynthesis, glucose-1P => glycogen/starch (M00854)
- Lipoic acid biosynthesis, plants and bacteria, octanoyl-ACP => dihydrolipoyl-E2/H (M00881)
- UDP-GlcNAc biosynthesis, prokaryotes, Fru-6P => UDP-GlcNAc (M00909)
- Thiamine salvage pathway, HMP/HET => TMP (M00899)
- UDP-MurNAc biosynthesis, Fru-6P => UDP-MurNAc (M00995)
- UDP-GlcA/GalA biosynthesis, UDP-Glc => UDP-GlcA => UDP-GalA (M00999)
- GDP-Man biosynthesis, Fru-6P => GDP-Man (M01000)
